One subsystem of blankName (JBiaggi/GECKO), a genome-scale metabolic model of Yarrowia lipolytica CLIB122: 48 reactions.

1. laurate transport, ER membrane-lipid particle
   laurate [endoplasmic reticulum membrane] => laurate [lipid particle]

2. laurate transport, ER membrane-lipid particle (reversible)
   laurate [lipid particle] => laurate [endoplasmic reticulum membrane]

3. myristate transport, ER membrane-lipid particle
   myristate [endoplasmic reticulum membrane] => myristate [lipid particle]

4. myristate transport, ER membrane-lipid particle (reversible)
   myristate [lipid particle] => myristate [endoplasmic reticulum membrane]

5. lignoceric acid transport, ER membrane-lipid particle
   lignoceric acid [endoplasmic reticulum membrane] => lignoceric acid [lipid particle]

6. lignoceric acid transport, ER membrane-lipid particle (reversible)
   lignoceric acid [lipid particle] => lignoceric acid [endoplasmic reticulum membrane]

7. cerotic acid transport, ER membrane-lipid particle
   cerotic acid [endoplasmic reticulum membrane] => cerotic acid [lipid particle]

8. cerotic acid transport, ER membrane-lipid particle (reversible)
   cerotic acid [lipid particle] => cerotic acid [endoplasmic reticulum membrane]

9. TAG transport, ER membrane-lipid particle
   triglyceride [endoplasmic reticulum membrane] => triglyceride [lipid particle]

10. TAG transport, ER membrane-lipid particle (reversible)
   triglyceride [lipid particle] => triglyceride [endoplasmic reticulum membrane]

11. episterol transport, ER membrane-lipid particle
   episterol [endoplasmic reticulum membrane] => episterol [lipid particle]

12. episterol transport, ER membrane-lipid particle (reversible)
   episterol [lipid particle] => episterol [endoplasmic reticulum membrane]

13. fecosterol transport, ER membrane-lipid particle
   fecosterol [endoplasmic reticulum membrane] => fecosterol [lipid particle]

14. fecosterol transport, ER membrane-lipid particle (reversible)
   fecosterol [lipid particle] => fecosterol [endoplasmic reticulum membrane]

15. lanosterol transport, ER membrane-lipid particle
   lanosterol [endoplasmic reticulum membrane] => lanosterol [lipid particle]

16. lanosterol transport, ER membrane-lipid particle (reversible)
   lanosterol [lipid particle] => lanosterol [endoplasmic reticulum membrane]

17. zymosterol transport, ER membrane-lipid particle
   zymosterol [endoplasmic reticulum membrane] => zymosterol [lipid particle]

18. zymosterol transport, ER membrane-lipid particle (reversible)
   zymosterol [lipid particle] => zymosterol [endoplasmic reticulum membrane]

19. ergosteryl palmitoleate transport, ER membrane-lipid particle
   ergosteryl palmitoleate [endoplasmic reticulum membrane] => ergosteryl palmitoleate [lipid particle]

20. ergosteryl palmitoleate transport, ER membrane-lipid particle (reversible)
   ergosteryl palmitoleate [lipid particle] => ergosteryl palmitoleate [endoplasmic reticulum membrane]

21. ergosteryl oleate transport, ER membrane-lipid particle
   ergosteryl oleate [endoplasmic reticulum membrane] => ergosteryl oleate [lipid particle]

22. ergosteryl oleate transport, ER membrane-lipid particle (reversible)
   ergosteryl oleate [lipid particle] => ergosteryl oleate [endoplasmic reticulum membrane]

23. episteryl palmitoleate transport, ER membrane-lipid particle
   episteryl palmitoleate [endoplasmic reticulum membrane] => episteryl palmitoleate [lipid particle]

24. episteryl palmitoleate transport, ER membrane-lipid particle (reversible)
   episteryl palmitoleate [lipid particle] => episteryl palmitoleate [endoplasmic reticulum membrane]

25. episteryl oleate transport, ER membrane-lipid particle
   episteryl oleate [endoplasmic reticulum membrane] => episteryl oleate [lipid particle]

26. episteryl oleate transport, ER membrane-lipid particle (reversible)
   episteryl oleate [lipid particle] => episteryl oleate [endoplasmic reticulum membrane]

27. fecosteryl palmitoleate transport, ER membrane-lipid particle
   fecosteryl palmitoleate [endoplasmic reticulum membrane] => fecosteryl palmitoleate [lipid particle]

28. fecosteryl palmitoleate transport, ER membrane-lipid particle (reversible)
   fecosteryl palmitoleate [lipid particle] => fecosteryl palmitoleate [endoplasmic reticulum membrane]

29. fecosteryl oleate transport, ER membrane-lipid particle
   fecosteryl oleate [endoplasmic reticulum membrane] => fecosteryl oleate [lipid particle]

30. fecosteryl oleate transport, ER membrane-lipid particle (reversible)
   fecosteryl oleate [lipid particle] => fecosteryl oleate [endoplasmic reticulum membrane]

31. lanosteryl palmitoleate transport, ER membrane-lipid particle
   lanosteryl palmitoleate [endoplasmic reticulum membrane] => lanosteryl palmitoleate [lipid particle]

32. lanosteryl palmitoleate transport, ER membrane-lipid particle (reversible)
   lanosteryl palmitoleate [lipid particle] => lanosteryl palmitoleate [endoplasmic reticulum membrane]

33. lanosteryl oleate transport, ER membrane-lipid particle
   lanosteryl oleate [endoplasmic reticulum membrane] => lanosteryl oleate [lipid particle]

34. lanosteryl oleate transport, ER membrane-lipid particle (reversible)
   lanosteryl oleate [lipid particle] => lanosteryl oleate [endoplasmic reticulum membrane]

35. zymosteryl palmitoleate transport, ER membrane-lipid particle
   zymosteryl palmitoleate [endoplasmic reticulum membrane] => zymosteryl palmitoleate [lipid particle]

36. zymosteryl palmitoleate transport, ER membrane-lipid particle (reversible)
   zymosteryl palmitoleate [lipid particle] => zymosteryl palmitoleate [endoplasmic reticulum membrane]

37. zymosteryl oleate transport, ER membrane-lipid particle
   zymosteryl oleate [endoplasmic reticulum membrane] => zymosteryl oleate [lipid particle]

38. zymosteryl oleate transport, ER membrane-lipid particle (reversible)
   zymosteryl oleate [lipid particle] => zymosteryl oleate [endoplasmic reticulum membrane]

39. phosphatidylcholine transport, ER membrane-lipid particle
   phosphatidylcholine [endoplasmic reticulum membrane] => phosphatidylcholine [lipid particle]

40. phosphatidylcholine transport, ER membrane-lipid particle (reversible)
   phosphatidylcholine [lipid particle] => phosphatidylcholine [endoplasmic reticulum membrane]

41. phosphatidylethanolamine transport, ER membrane-lipid particle
   phosphatidylethanolamine [endoplasmic reticulum membrane] => phosphatidylethanolamine [lipid particle]

42. phosphatidylethanolamine transport, ER membrane-lipid particle (reversible)
   phosphatidylethanolamine [lipid particle] => phosphatidylethanolamine [endoplasmic reticulum membrane]

43. 1-acylglycerophosphocholine transport, ER membrane-lipid particle
   1-acylglycerophosphocholine [endoplasmic reticulum membrane] => 1-acylglycerophosphocholine [lipid particle]

44. 1-acylglycerophosphocholine transport, ER membrane-lipid particle (reversible)
   1-acylglycerophosphocholine [lipid particle] => 1-acylglycerophosphocholine [endoplasmic reticulum membrane]

45. 1-acylglycerophosphoethanolamine transport, ER membrane-lipid particle
   1-acylglycerophosphoethanolamine [endoplasmic reticulum membrane] => 1-acylglycerophosphoethanolamine [lipid particle]

46. 1-acylglycerophosphoethanolamine transport, ER membrane-lipid particle (reversible)
   1-acylglycerophosphoethanolamine [lipid particle] => 1-acylglycerophosphoethanolamine [endoplasmic reticulum membrane]

47. phosphatidate transport, lipid particle-ER membrane
   phosphatidate [lipid particle] => phosphatidate [endoplasmic reticulum membrane]

48. phosphatidate transport, lipid particle-ER membrane (reversible)
   phosphatidate [endoplasmic reticulum membrane] => phosphatidate [lipid particle]

Subsystem: Transport, ER membrane to lipid particle